AGORA2 Bacillus cereus Rock4 18: Thiamine metabolism
Organism: Bacillus cereus Rock4 18
19 reactions and 28 genes.

- 5-amino-1-(5-phospho-D-ribosyl)imidazole + H2O => 4-Amino-5-hydroxymethyl-2-methylpyrimidine + glycolaldehyde + 0.5 O2 + phosphate in the cytosol. 4-amino-5-hydroxymethyl-2-methylpyrimidine synthetase, encoded by BCERE0024_RS24525.
- 4-Amino-5-hydroxymethyl-2-methylpyrimidine + ATP => 4-Amino-2-methyl-5-phosphomethylpyrimidine + ADP + H+ in the cytosol. hydroxymethylpyrimidine kinase (ATP) (EC 2.7.1.49), encoded by BCERE0024_RS03825.
- 4-Amino-2-methyl-5-phosphomethylpyrimidine + ATP => 2-Methyl-4-amino-5-hydroxymethylpyrimidine diphosphate + ADP in the cytosol. phosphomethylpyrimidine kinase (EC 2.7.4.7), encoded by 526988.3.1160_18.peg.
- 2-Methyl-4-amino-5-hydroxymethylpyrimidine diphosphate + 4-Methyl-5-(2-phosphoethyl)-thiazole + H+ => Diphosphate + Thiamin monophosphate in the cytosol. thiamine-phosphate diphosphorylase (EC 2.5.1.3), encoded by BCERE0024_RS01360.
- ATP + Thiamin monophosphate => ADP + Thiamine diphosphate in the cytosol. thiamine-phosphate kinase (EC 2.7.4.16), no gene assigned.
- H2O + Thiamine diphosphate => H+ + phosphate + Thiamin monophosphate in the cytosol. Thiamin Pyrophosphatase (EC 3.6.1.-, 3.6.1.15), encoded by WP_000815932.1.
- 2-Methyl-4-amino-5-hydroxymethylpyrimidine diphosphate + 4-Methyl-5-[2-(phosphonooxy)ethyl]-1,3-thiazole-2-carboxylate + 2 H+ <=> CO2 + Diphosphate + Thiamin monophosphate in the cytosol. Thiamine-phosphate diphosphorylase, encoded by 526988.3.67_5.peg.
- 5-amino-1-(5-phospho-D-ribosyl)imidazole + H2O + NAD+ => 4-Amino-2-methyl-5-phosphomethylpyrimidine + 2 Formate + 3 H+ + NADH in the cytosol. 4-amino-2-methyl-5-phosphomethylpyrimidine synthetase, no gene assigned.
- 5-amino-1-(5-phospho-D-ribosyl)imidazole + S-Adenosyl-L-methionine => 4-Amino-2-methyl-5-phosphomethylpyrimidine + carbon monoxide + 5-Deoxyadenosine + Formate + 2 H+ + L-methionine in the cytosol. 4-amino-2-methyl-5-phosphomethylpyrimidine synthetase, encoded by 526988.3.5644_16.peg.
- Glycine + O2 => Hydrogen peroxide + Iminoglycine in the cytosol. Glycine oxidase (EC 1.4.3.19), encoded by 526988.3.1164.peg.
- 1-deoxy-D-xylulose 5-phosphate + Iminoglycine + Thiocarboxy-[ThiS protein] <=> 2-[(2R,5Z)-2-Carboxy-4-methylthiazol-5(2H)-ylidene]ethyl phosphate + 2 H2O + H+ + [ThiS protein] in the cytosol. Thiazole synthase, encoded by 526988.3.1162.peg.
- Glycine + H2O + O2 => glyoxylate + Hydrogen peroxide + Ammonium in the cytosol. Glycine oxidase (EC 1.4.3.19, 1.4.3.3), encoded by WP_000333288.1 or BCERE0024_RS03845.
- Adenylyl-[ThiS protein] + S-sulfanylcysteine-[IscS protein] + NADPH <=> AMP + HS-[IscS protein] + NADP+ + Thiocarboxy-[ThiS protein] in the cytosol. tRNA uracil 4-sulfurtransferase, encoded by 526988.3.5007_21.peg.
- H2O + thiamine(1+) triphosphate(4-) => H+ + phosphate + Thiamine diphosphate in the cytosol. Thiamine-Triphosphatase (EC 3.6.1.28), encoded by WP_000390410.1.
- ATP + L-cysteine + 1-deoxy-D-xylulose 5-phosphate + L-tyrosine => 4-Hydroxy-benzyl alcohol + 4-Methyl-5-(2-phosphoethyl)-thiazole + L-alanine + AMP + CO2 + H2O + H+ + Diphosphate in the cytosol. thiazole phosphate synthesis, encoded by BCERE0024_RS03835 and BCERE0024_RS03840 and BCERE0024_RS03830 and (BCERE0024_RS20960 or WP_000439899.1 or WP_001020759.1 or BCERE0024_RS20410 or WP_000973767.1) and unknown genes.
- ATP + Thiamin => AMP + H+ + Thiamine diphosphate in the cytosol. Thiamin Pyrophosphokinase (Ec 2.7.6.2), encoded by BCERE0024_RS17775.
- ATP + Thiamin => ADP + H+ + Thiamin monophosphate in the cytosol. thiamine kinase (EC 2.7.1.89), encoded by WP_001068607.1.
- H2O + Thiamin => 4-Amino-5-hydroxymethyl-2-methylpyrimidine + 4-Methyl-5-(2-hydroxyethyl)-thiazole + H+ in the cytosol. thiaminase (EC 3.5.99.2), encoded by BCERE0024_RS11620 or (WP_001024199.1 or BCERE0024_RS18965).
- 4-Methyl-5-(2-hydroxyethyl)-thiazole + ATP => 4-Methyl-5-(2-phosphoethyl)-thiazole + ADP + H+ in the cytosol. hydroxyethylthiazole kinase (EC 2.7.1.50), encoded by WP_033663216.1 or BCERE0024_RS01365.

Genes: BCERE0024_RS24525, 526988.3.5644_16.peg, 526988.3.1162.peg, 526988.3.1164.peg, WP_000333288.1, BCERE0024_RS03845, WP_033663216.1, BCERE0024_RS01365, BCERE0024_RS03825, 526988.3.1160_18.peg, WP_000815932.1, 526988.3.5007_21.peg, WP_000390410.1, BCERE0024_RS03835, BCERE0024_RS03840, BCERE0024_RS03830, BCERE0024_RS20960, WP_000439899.1, WP_001020759.1, BCERE0024_RS20410, WP_000973767.1, BCERE0024_RS17775, WP_001068607.1, BCERE0024_RS11620, WP_001024199.1, BCERE0024_RS18965, BCERE0024_RS01360, 526988.3.67_5.peg